A KEGG organism pathway
Organism: Rhodococcus sp. P1Y (Prokaryotes > Bacteria > Actinomycetota > Rhodococcus)
Derived from the reference map by orthology, which does not show that the pathway is active here.

## Reaction sequence 1
(1) ADP => dADP. dADP + Thioredoxin disulfide + H2O <=> Thioredoxin + ADP (R02017, EC 1.17.4.1). Catalysed by ribonucleoside-diphosphate reductase alpha chain: nrdE (D8W71_14490); ribonucleoside-diphosphate reductase beta chain: nrdF (D8W71_14495).
(2) dADP <=> dATP. ATP + dADP <=> ADP + dATP (R01137, EC 2.7.4.6). Catalysed by nucleoside-diphosphate kinase: D8W71_19960.
(3) New starting compound: GDP => dGDP. dGDP + Thioredoxin disulfide + H2O <=> GDP + Thioredoxin (R02019, EC 1.17.4.1). Catalysed by ribonucleoside-diphosphate reductase alpha chain: nrdE; ribonucleoside-diphosphate reductase beta chain: nrdF.
(4) dGDP <=> dGTP. ATP + dGDP <=> ADP + dGTP (R01857, EC 2.7.4.6). Catalysed by nucleoside-diphosphate kinase: D8W71_19960.
(5) New starting compound: CDP => dCDP. dCDP + Thioredoxin disulfide + H2O <=> Thioredoxin + CDP (R02024, EC 1.17.4.1). Catalysed by ribonucleoside-diphosphate reductase alpha chain: nrdE; ribonucleoside-diphosphate reductase beta chain: nrdF.
(6) dCDP <=> dCTP. ATP + dCDP <=> ADP + dCTP (R02326, EC 2.7.4.6). Catalysed by nucleoside-diphosphate kinase: D8W71_19960.
(7) New starting compound: UDP <=> dUDP. dUDP + Thioredoxin disulfide + H2O <=> Thioredoxin + UDP (R02018, EC 1.17.4.1). Catalysed by ribonucleoside-diphosphate reductase alpha chain: nrdE; ribonucleoside-diphosphate reductase beta chain: nrdF.
(8) dUDP <=> dUTP. ATP + dUDP <=> ADP + dUTP (R02331, EC 2.7.4.6). Catalysed by nucleoside-diphosphate kinase: D8W71_19960.

## Reaction sequence 2
(1) UDP <=> dUDP. Reaction R02018 (nrdE, nrdF), as in step 7 of reaction sequence 1.
(2) dUDP <=> dUTP. Reaction R02331 (D8W71_19960), as in step 8 of reaction sequence 1.
(3) dUTP => dUMP. dUTP + H2O <=> dUMP + Diphosphate (R02100, EC 3.6.1.23). Catalysed by dUTP diphosphatase: D8W71_15980.
(4) dUMP => dTMP. dUMP + 5,10-Methylenetetrahydrofolate <=> Dihydrofolate + dTMP (R02101, EC 2.1.1.45). Catalysed by thymidylate synthase: D8W71_10370. Alternatively: 5,10-Methylenetetrahydrofolate + dUMP + NADPH + H+ <=> Tetrahydrofolate + dTMP + NADP+ (R06613, EC 2.1.1.148). Catalysed by thymidylate synthase (FAD): D8W71_15600.
(5) dTMP => dTDP. ATP + dTMP <=> ADP + dTDP (R02094, EC 2.7.4.9). Catalysed by dTMP kinase: D8W71_13960.
(6) dTDP <=> dTTP. ATP + dTDP <=> ADP + dTTP (R02093, EC 2.7.4.6). Catalysed by nucleoside-diphosphate kinase: D8W71_19960.

## Reaction sequence 3
(1) IMP => Xanthosine 5'-phosphate. IMP + NAD+ + H2O <=> Xanthosine 5'-phosphate + NADH + H+ (R01130, EC 1.1.1.205). Catalysed by IMP dehydrogenase: guaB (D8W71_13165), D8W71_13170.
(2) Xanthosine 5'-phosphate => GMP. ATP + Xanthosine 5'-phosphate + Ammonia <=> AMP + Diphosphate + GMP (R01230, EC 6.3.5.2). Catalysed by GMP synthase (glutamine-hydrolysing): D8W71_13180. Alternatively: ATP + Xanthosine 5'-phosphate + L-Glutamine + H2O <=> AMP + Diphosphate + GMP + L-Glutamate (R01231, EC 6.3.5.2). Catalysed by GMP synthase (glutamine-hydrolysing): D8W71_13180.
(3) GMP <=> GDP. ATP + GMP <=> ADP + GDP (R00332, EC 2.7.4.8). Catalysed by guanylate kinase: D8W71_16505.
(4) GDP <=> GTP. ATP + GDP <=> ADP + GTP (R00330, EC 2.7.4.6). Catalysed by nucleoside-diphosphate kinase: D8W71_19960.

## Reaction sequence 4
(1) UMP <=> UDP. ATP + UMP <=> ADP + UDP (R00158, EC 2.7.4.22). Catalysed by uridylate kinase: D8W71_15070.
(2) UDP <=> UTP. ATP + UDP <=> ADP + UTP (R00156, EC 2.7.4.6). Catalysed by nucleoside-diphosphate kinase: D8W71_19960.
(3) UTP => CTP. ATP + UTP + Ammonia <=> ADP + Orthophosphate + CTP (R00571, EC 6.3.4.2). Catalysed by CTP synthase: D8W71_17995. Alternatively: ATP + UTP + L-Glutamine + H2O <=> ADP + Orthophosphate + CTP + L-Glutamate (R00573, EC 6.3.4.2). Catalysed by CTP synthase: D8W71_17995.
(4) CTP <=> CDP. ATP + CDP <=> ADP + CTP (R00570, EC 2.7.4.6). Catalysed by nucleoside-diphosphate kinase: D8W71_19960.

## Reaction sequence 5 (genes listed for only part of it)
(1) AMP => IMP. Reaction R00181. No gene is listed for this step.
(2) IMP => Inosine. IMP + H2O <=> Inosine + Orthophosphate (R01126, EC 3.1.3.5). Catalysed by 5'-nucleotidase: D8W71_26275.
(3) From the substrate of step 1: AMP => Adenosine. AMP + H2O <=> Adenosine + Orthophosphate (R00183, EC 3.1.3.5). Catalysed by 5'-nucleotidase: D8W71_26275.
(4) Adenosine => Inosine. Adenosine + H2O <=> Inosine + Ammonia (R01560, EC 3.5.4.4). Catalysed by adenosine deaminase: D8W71_13535; purine-nucleoside/S-methyl-5'-thioadenosine phosphorylase / adenosine deaminase: pgeF (D8W71_18700).
(5) Inosine <=> Hypoxanthine. Inosine + Orthophosphate <=> Hypoxanthine + alpha-D-Ribose 1-phosphate (R01863, EC 2.4.2.1). Catalysed by purine-nucleoside phosphorylase: D8W71_13580; purine-nucleoside/S-methyl-5'-thioadenosine phosphorylase / adenosine deaminase: pgeF.
(6) Hypoxanthine => Xanthine. Hypoxanthine + NAD+ + H2O <=> Xanthine + NADH + H+ (R01768, EC 1.17.1.4). Catalysed by xanthine dehydrogenase YagR molybdenum-binding subunit: D8W71_23540; xanthine dehydrogenase YagS FAD-binding subunit: D8W71_23545; xanthine dehydrogenase YagT iron-sulfur-binding subunit: D8W71_23550.
(7) Xanthine => Urate. Xanthine + NAD+ + H2O <=> Urate + NADH + H+ (R02103, EC 1.17.1.4). Catalysed by xanthine dehydrogenase YagR molybdenum-binding subunit: D8W71_23540; xanthine dehydrogenase YagS FAD-binding subunit: D8W71_23545; xanthine dehydrogenase YagT iron-sulfur-binding subunit: D8W71_23550.

## Reaction sequence 6
(1) IMP => N6-(1,2-Dicarboxyethyl)-AMP. GTP + IMP + L-Aspartate <=> GDP + Orthophosphate + N6-(1,2-Dicarboxyethyl)-AMP (R01135, EC 6.3.4.4). Catalysed by adenylosuccinate synthase: D8W71_26365.
(2) N6-(1,2-Dicarboxyethyl)-AMP => AMP. N6-(1,2-Dicarboxyethyl)-AMP <=> Fumarate + AMP (R01083, EC 4.3.2.2). Catalysed by adenylosuccinate lyase: D8W71_09090.
(3) AMP <=> ADP. ATP + AMP <=> 2 ADP (R00127, EC 2.7.4.3). Catalysed by adenylate kinase: D8W71_12920.
(4) ADP <=> ATP. ATP + NDP <=> ADP + Nucleoside triphosphate (R00331, EC 2.7.4.6). Catalysed by nucleoside-diphosphate kinase: D8W71_19960.

## Reaction sequence 7
(1) GMP => Guanosine. GMP + H2O <=> Guanosine + Orthophosphate (R01227, EC 3.1.3.5). Catalysed by 5'-nucleotidase: D8W71_26275.
(2) Guanosine <=> Guanine. Guanosine + Orthophosphate <=> Guanine + alpha-D-Ribose 1-phosphate (R02147, EC 2.4.2.1). Catalysed by purine-nucleoside phosphorylase: D8W71_13580; purine-nucleoside/S-methyl-5'-thioadenosine phosphorylase / adenosine deaminase: pgeF.
(3) Guanine => Xanthine. Guanine + H2O <=> Xanthine + Ammonia (R01676, EC 3.5.4.3). Catalysed by guanine deaminase: D8W71_24490.
(4) Xanthine => Urate. Reaction R02103 (D8W71_23540, D8W71_23545, D8W71_23550), as in step 7 of reaction sequence 5.

## Further reactions
* Adenine <=> AMP. AMP + Diphosphate <=> Adenine + 5-Phospho-alpha-D-ribose 1-diphosphate (R00190, EC 2.4.2.7). Catalysed by adenine phosphoribosyltransferase: D8W71_16310.
* Adenine => Hypoxanthine. Adenine + H2O <=> Hypoxanthine + Ammonia (R01244, EC 3.5.4.2). Catalysed by adenine deaminase: D8W71_23595.
* Hypoxanthine => IMP. IMP + Diphosphate <=> Hypoxanthine + 5-Phospho-alpha-D-ribose 1-diphosphate (R01132, EC 2.4.2.8). Catalysed by hypoxanthine phosphoribosyltransferase: hpt (D8W71_27245).
* GMP => IMP. IMP + Ammonia + NADP+ <=> GMP + NADPH + H+ (R01134, EC 1.7.1.7). Catalysed by GMP reductase: D8W71_17550.
* dGTP => Deoxyguanosine. dGTP + H2O <=> Deoxyguanosine + Triphosphate (R01856, EC 3.1.5.1). Catalysed by dGTPase: D8W71_19550.
* dGMP => Deoxyguanosine. dGMP + H2O <=> Deoxyguanosine + Orthophosphate (R01968, EC 3.1.3.5). Catalysed by 5'-nucleotidase: D8W71_26275.
* Deoxyguanosine <=> Guanine. Deoxyguanosine + Orthophosphate <=> Guanine + 2-Deoxy-D-ribose 1-phosphate (R01969, EC 2.4.2.1). Catalysed by purine-nucleoside phosphorylase: D8W71_13580.
* Guanine => GMP. GMP + Diphosphate <=> Guanine + 5-Phospho-alpha-D-ribose 1-diphosphate (R01229, EC 2.4.2.8). Catalysed by hypoxanthine phosphoribosyltransferase: hpt.
* dGMP <=> dGDP. ATP + dGMP <=> ADP + dGDP (R02090, EC 2.7.4.8). Catalysed by guanylate kinase: D8W71_16505.
* Cytosine => Uracil. Cytosine + H2O <=> Uracil + Ammonia (R00974, EC 3.5.4.1). Catalysed by cytosine/creatinine deaminase: D8W71_05435.
* Uracil => UMP. UMP + Diphosphate <=> Uracil + 5-Phospho-alpha-D-ribose 1-diphosphate (R00966, EC 2.4.2.9). Catalysed by uracil phosphoribosyltransferase: D8W71_13565; pyrimidine operon attenuation protein / uracil phosphoribosyltransferase: pyrR (D8W71_16465).
* UMP => Uridine. UMP + H2O <=> Uridine + Orthophosphate (R00963, EC 3.1.3.5). Catalysed by 5'-nucleotidase: D8W71_26275.
* Uridine => UMP. ATP + Uridine <=> ADP + UMP (R00964, EC 2.7.1.48). Catalysed by uridine kinase: D8W71_26135.
* Uridine => UMP. GTP + Uridine <=> GDP + UMP (R00968, EC 2.7.1.48). Catalysed by uridine kinase: D8W71_26135.
* CMP => Cytidine. CMP + H2O <=> Cytidine + Orthophosphate (R00511, EC 3.1.3.5). Catalysed by 5'-nucleotidase: D8W71_26275.
* Cytidine => CMP. ATP + Cytidine <=> ADP + CMP (R00513, EC 2.7.1.48). Catalysed by uridine kinase: D8W71_26135.
* CMP <=> CDP. ATP + CMP <=> ADP + CDP (R00512, EC 2.7.4.25). Catalysed by CMP/dCMP kinase: D8W71_17960.
* Cytidine => CMP. GTP + Cytidine <=> GDP + CMP (R00517, EC 2.7.1.48). Catalysed by uridine kinase: D8W71_26135.
* Cytidine => Uridine. Cytidine + H2O <=> Uridine + Ammonia (R01878, EC 3.5.4.5). Catalysed by cytidine deaminase: D8W71_13495.
* dCTP => dCMP. dCTP + H2O <=> dCMP + Diphosphate (R01668, EC 3.6.1.12). Catalysed by dCTP diphosphatase: D8W71_22230.
* dUMP => dUDP. ATP + dUMP <=> ADP + dUDP (R02098, EC 2.7.4.9). Catalysed by dTMP kinase: D8W71_13960.
* dUMP => Deoxyuridine. dUMP + H2O <=> Deoxyuridine + Orthophosphate (R02102, EC 3.1.3.5). Catalysed by 5'-nucleotidase: D8W71_26275.
* dCMP => Deoxycytidine. dCMP + H2O <=> Deoxycytidine + Orthophosphate (R01664, EC 3.1.3.5). Catalysed by 5'-nucleotidase: D8W71_26275.
* dCMP <=> dCDP. ATP + dCMP <=> ADP + dCDP (R01665, EC 2.7.4.25). Catalysed by CMP/dCMP kinase: D8W71_17960.
* Deoxycytidine => Deoxyuridine. Deoxycytidine + H2O <=> Deoxyuridine + Ammonia (R02485, EC 3.5.4.5). Catalysed by cytidine deaminase: D8W71_13495.
* dCTP => dUTP. dCTP + H2O <=> dUTP + Ammonia (R02325, EC 3.5.4.13). Catalysed by dCTP deaminase: D8W71_06115.
* dTMP => Thymidine. dTMP + H2O <=> Thymidine + Orthophosphate (R01569, EC 3.1.3.5). Catalysed by 5'-nucleotidase: D8W71_26275.
* Thymidine <=> Thymine. Thymidine + Orthophosphate <=> Thymine + 2-Deoxy-D-ribose 1-phosphate (R01570, EC 2.4.2.4). Catalysed by thymidine phosphorylase: D8W71_13500.
* dTTP => dTMP. dTTP + H2O <=> dTMP + Diphosphate (R11323, EC 3.6.1.9, 3.6.1.-). Catalysed by nucleoside triphosphate diphosphatase: D8W71_11125; nucleoside triphosphate pyrophosphatase: D8W71_13820.
* Inosine => Hypoxanthine. Inosine + H2O <=> Hypoxanthine + D-Ribose (R01770, EC 3.2.2.1). Catalysed by purine nucleosidase: D8W71_16840.
* Adenosine <=> AMP. ATP + Adenosine <=> ADP + AMP (R00185, EC 2.7.1.20). Catalysed by adenosine kinase: D8W71_18975.
* Adenosine => Adenine. Adenosine + H2O <=> Adenine + D-Ribose (R01245, EC 3.2.2.1). Catalysed by purine nucleosidase: D8W71_16840.
* Adenosine <=> Adenine. Adenosine + Orthophosphate <=> Adenine + alpha-D-Ribose 1-phosphate (R01561, EC 2.4.2.1). Catalysed by purine-nucleoside phosphorylase: D8W71_13580; purine-nucleoside/S-methyl-5'-thioadenosine phosphorylase / adenosine deaminase: pgeF.
* Xanthine => Xanthosine 5'-phosphate. Xanthosine 5'-phosphate + Diphosphate <=> Xanthine + 5-Phospho-alpha-D-ribose 1-diphosphate (R02142, EC 2.4.2.8). Catalysed by hypoxanthine phosphoribosyltransferase: hpt.
* Xanthosine 5'-phosphate => Xanthosine. Xanthosine 5'-phosphate + H2O <=> Xanthosine + Orthophosphate (R02719, EC 3.1.3.5). Catalysed by 5'-nucleotidase: D8W71_26275.
* Xanthosine => Xanthine. Xanthosine + H2O <=> Xanthine + D-Ribose (R02143, EC 3.2.2.1). Catalysed by purine nucleosidase: D8W71_16840.
* Xanthosine <=> Xanthine. Xanthosine + Orthophosphate <=> Xanthine + alpha-D-Ribose 1-phosphate (R02297, EC 2.4.2.1). Catalysed by purine-nucleoside phosphorylase: D8W71_13580.
* ATP => AMP. ATP + H2O <=> AMP + Diphosphate (R00087, EC 3.6.1.9). Catalysed by nucleoside triphosphate diphosphatase: D8W71_11125.
* GTP => GMP. GTP + H2O <=> GMP + Diphosphate (R00426, EC 3.6.1.9). Catalysed by nucleoside triphosphate diphosphatase: D8W71_11125.
* UTP => UMP. UTP + H2O <=> UMP + Diphosphate (R00662, EC 3.6.1.9, 3.6.1.-). Catalysed by nucleoside triphosphate diphosphatase: D8W71_11125; nucleoside triphosphate pyrophosphatase: D8W71_13820.
* CTP => CMP. CTP + H2O <=> CMP + Diphosphate (R00515, EC 3.6.1.9, 3.6.1.-). Catalysed by nucleoside triphosphate diphosphatase: D8W71_11125; nucleoside triphosphate pyrophosphatase: D8W71_13820.
* Guanosine => Guanine. Guanosine + H2O <=> Guanine + D-Ribose (R01677, EC 3.2.2.1). Catalysed by purine nucleosidase: D8W71_16840.
* XTP => Xanthosine 5'-phosphate. XTP + H2O <=> Xanthosine 5'-phosphate + Diphosphate (R02720, EC 3.6.1.66). Catalysed by XTP/dITP diphosphohydrolase: rdgB (D8W71_21375).
* dIDP <=> dITP. ATP + dIDP <=> ADP + dITP (R03530, EC 2.7.4.6). Catalysed by nucleoside-diphosphate kinase: D8W71_19960.
* dITP => 2'-Deoxyinosine 5'-phosphate. dITP + H2O <=> 2'-Deoxyinosine 5'-phosphate + Diphosphate (R03531, EC 3.6.1.66). Catalysed by XTP/dITP diphosphohydrolase: rdgB.
* 2'-Deoxyinosine 5'-phosphate => Deoxyinosine. 2'-Deoxyinosine 5'-phosphate + H2O <=> Deoxyinosine + Orthophosphate (R12958, EC 3.1.3.5). Catalysed by 5'-nucleotidase: D8W71_26275.
* Deoxyinosine <=> Hypoxanthine. Deoxyinosine + Orthophosphate <=> Hypoxanthine + 2-Deoxy-D-ribose 1-phosphate (R02748, EC 2.4.2.1). Catalysed by purine-nucleoside phosphorylase: D8W71_13580.
* IDP <=> ITP. ATP + IDP <=> ADP + ITP (R00722, EC 2.7.4.6). Catalysed by nucleoside-diphosphate kinase: D8W71_19960.
* dAMP <=> dADP. ATP + dAMP <=> ADP + dADP (R01547, EC 2.7.4.3). Catalysed by adenylate kinase: D8W71_12920.
* dAMP => Deoxyadenosine. dAMP + H2O <=> Deoxyadenosine + Orthophosphate (R02088, EC 3.1.3.5). Catalysed by 5'-nucleotidase: D8W71_26275.
* Deoxyadenosine => Deoxyinosine. Deoxyadenosine + H2O <=> Deoxyinosine + Ammonia (R02556, EC 3.5.4.4). Catalysed by adenosine deaminase: D8W71_13535.
* Deoxyadenosine <=> Adenine. Deoxyadenosine + Orthophosphate <=> Adenine + 2-Deoxy-D-ribose 1-phosphate (R02557, EC 2.4.2.1). Catalysed by purine-nucleoside phosphorylase: D8W71_13580.

The pathway described above: Nucleotide metabolism - Rhodococcus sp. P1Y
KEGG pathway rhop01232
Class: Pathway map

## Modules complete in this genome
* Adenine ribonucleotide biosynthesis, IMP => ADP,ATP (M00049)
* Guanine ribonucleotide biosynthesis, IMP => GDP,GTP (M00050)
* Pyrimidine ribonucleotide biosynthesis, UMP => UDP/UTP,CDP/CTP (M00052)
* Deoxyribonucleotide biosynthesis, ADP/GDP/CDP/UDP => dATP/dGTP/dCTP/dUTP (M00053)
* Pyrimidine deoxyribonucleotide biosynthesis, UDP => dTTP (M00938)
* Guanine ribonucleotide degradation, GMP => Urate (M00959)
* Adenine ribonucleotide degradation, AMP => Urate (M00958)
